One subsystem of KBase model GCF_000165505.1, a genome-scale metabolic model of Ilyobacter polytropus DSM 2926: 17 reactions and 14 genes.
The model file names no subsystems; reactions are grouped by the subsystem or pathway that their identifiers have in BiGG, VMH, KEGG or MetaCyc, so a group may be only a fragment of its pathway.

1. Spermidine acetyltransferase (N8), EC 2.3.1.57
   Acetyl-CoA + Spermidine -> CoA + H+ + N8-Acetylspermidine  (cytosol)
   Genes: ILYOP_RS11150

2. N2-Acetyl-L-ornithine:2-oxoglutarate aminotransferase, EC 2.6.1.11
   2-Oxoglutarate + N-Acetylornithine <-> L-Glutamate + 2-Acetamido-5-oxopentanoate  (cytosol)
   Genes: ILYOP_RS13220

3. ATP:L-glutamate 5-phosphotransferase, EC 2.7.2.11
   ATP + L-Glutamate <-> ADP + L-Glutamyl 5-phosphate  (cytosol)
   Genes: ILYOP_RS00905

4. L-glutamate-5-semialdehyde:NADP+ 5-oxidoreductase (phosphorylating), EC 1.2.1.41
   NADPH + H+ + L-Glutamyl 5-phosphate -> NADP + Phosphate + L-Glutamate5-semialdehyde  (cytosol)
   Genes: ILYOP_RS00910

5. L-glutamate 5-semialdehyde dehydratase (spontaneous)
   L-Glutamate5-semialdehyde -> H2O + H+ + 1-Pyrroline-5-carboxylate  (cytosol)

6. L-Proline:NADP+ 5-oxidoreductase, EC 1.5.1.2
   NADP + L-Proline <-> NADPH + 2 H+ + 1-Pyrroline-5-carboxylate  (cytosol)
   Genes: ILYOP_RS12980

7. L-Proline:NAD+ 5-oxidoreductase, EC 1.5.1.2
   NAD + L-Proline <-> NADH + 2 H+ + 1-Pyrroline-5-carboxylate  (cytosol)
   Genes: ILYOP_RS12980

8. Acetyl-CoA:L-glutamate N-acetyltransferase, EC 2.3.1.1
   Acetyl-CoA + L-Glutamate -> CoA + H+ + N-Acetyl-L-glutamate  (cytosol)
   Genes: ILYOP_RS13240

9. N2-Acetyl-L-ornithine:L-glutamate N-acetyltransferase, EC 2.3.1.35
   L-Glutamate + N-Acetylornithine <-> Ornithine + N-Acetyl-L-glutamate  (cytosol)
   Genes: ILYOP_RS13240

10. L-ornithine carboxy-lyase (putrescine-forming), EC 4.1.1.17
   Ornithine + H+ -> CO2 + Putrescine  (cytosol)
   Genes: ILYOP_RS12805

11. L-ornithine ammonia-lyase (cyclizing; L-proline-forming), EC 4.3.1.12
   Ornithine -> NH3 + L-Proline  (cytosol)
   Genes: ILYOP_RS02425

12. N2-Acetyl-L-ornithine amidohydrolase, EC 3.5.1.14, 3.5.1.16
   H2O + N-Acetylornithine <-> Acetate + Ornithine  (cytosol)
   Genes: ILYOP_RS00695

13. Carbamoyl-phosphate:L-ornithine carbamoyltransferase, EC 2.1.3.3
   Ornithine + Carbamoylphosphate -> Phosphate + H+ + Citrulline  (cytosol)
   Genes: ILYOP_RS13215

14. ATP:N-acetyl-L-glutamate 5-phosphotransferase, EC 2.7.2.8
   ATP + N-Acetyl-L-glutamate <-> ADP + n-acetylglutamyl-phosphate  (cytosol)
   Genes: ILYOP_RS13225

15. N-acetyl-L-glutamate-5-semialdehyde:NADP+ 5-oxidoreductase (phosphrylating), EC 1.2.1.38
   NADPH + H+ + n-acetylglutamyl-phosphate -> NADP + Phosphate + 2-Acetamido-5-oxopentanoate  (cytosol)
   Genes: ILYOP_RS13245

16. L-arginine carboxy-lyase (agmatine-forming), EC 4.1.1.19
   L-Arginine + H+ -> CO2 + Agmatine  (cytosol)
   Genes: ILYOP_RS12805

17. Urea-1-carboxylate amidohydrolase, EC 3.5.1.54
   H2O + 3 H+ + Allophanate -> 2 CO2 + 2 NH3  (cytosol)
   Genes: ILYOP_RS05805 and ILYOP_RS05800

Genes: ILYOP_RS00905, ILYOP_RS13240, ILYOP_RS12805, ILYOP_RS11150, ILYOP_RS02425, ILYOP_RS13220, ILYOP_RS13225, ILYOP_RS12980, ILYOP_RS00695, ILYOP_RS00910, ILYOP_RS13245, ILYOP_RS05805, ILYOP_RS05800, ILYOP_RS13215

Subsystem: Arginine and proline metabolism